COA SYNTHESIS in an organism or community that the file does not name
Subsystem of MegaModel for ASV00120 from 4 GCFs (ModelSEED/ProjectNotebooks), a genome-scale metabolic model of an organism or community that the file does not name. It holds 3 reactions and 3 genes.
The model file names no subsystems; reactions are grouped by the subsystem or pathway that their identifiers have in BiGG, VMH, KEGG or MetaCyc, so a group may be only a fragment of its pathway.

1. 2 dehydropantoate 2 reductase (DPRr), EC 1.1.1.169
   2-Dehydropantoate + H+ + NADPH ⇌ (R)-Pantoate + NADP+  (cytosol)
   Genes: HMPREF1025_RS10080
   MetaNetX MNXR1788

2. Phosphopantetheine Adenylyltransferase (Ec 2.7.7.3) (PTPAT)
   ATP + H+ + Pantetheine 4-phosphate → Dephospho-CoA + Diphosphate  (cytosol)
   Genes: HMPREF1025_RS10485
   MetaNetX MNXR4514

3. (R)-4-Phosphopantothenate:L-Cysteine Ligase Ec:6.3.2.5 (r0671)
   D-4-Phosphopantothenate + CTP + L-cysteine → N-((R)-4-Phosphopantothenoyl)-L-cysteine + CMP + H+ + Diphosphate  (cytosol)
   Genes: HMPREF1025_RS07940
   MetaNetX MNXR4400

Genes: HMPREF1025_RS10080, HMPREF1025_RS10485, HMPREF1025_RS07940